delta-carotene biosynthesis in an organism or community that the file does not name
Subsystem of ccme_p (ZOROLOLO/Chroococcidiopsis_GEM), a genome-scale metabolic model of an organism or community that the file does not name. It holds 5 reactions and 1 gene.

- Lycopene => gamma-Carotene in the cytosol. carotenoid beta-end group lyase (decyclizing) (EC 5.5.1.19), encoded by NZ_CP083761_1_943. KEGG R05341; MetaNetX MNXR101031.
- gamma-Carotene => beta-Carotene in the cytosol. carotenoid beta-end group lyase (decyclizing) (EC 5.5.1.19), encoded by NZ_CP083761_1_943. KEGG R03824; MetaNetX MNXR100063.
- delta-Carotene => alpha-Carotene in the cytosol. carotenoid beta-end group lyase (decyclizing) (EC 5.5.1.19), encoded by NZ_CP083761_1_943. KEGG R06962; MetaNetX MNXR101028.
- Neurosporene => beta-Zeacarotene in the cytosol. carotenoid beta-end group lyase (decyclizing) (EC 5.5.1.19), encoded by NZ_CP083761_1_943. KEGG R04801; MetaNetX MNXR109126.
- beta-Zeacarotene => 7,8-Dihydro-beta-carotene in the cytosol. carotenoid beta-end group lyase (decyclizing) (EC 5.5.1.19), encoded by NZ_CP083761_1_943. KEGG R07856; MetaNetX MNXR111439.